One subsystem of blankName (saracardoso/Metabolic_Models), a genome-scale metabolic model of Homo sapiens: 4034 reactions and 586 genes (part 6 of 21).

808. MAR05492
   cysteine [cytosol] + glutamine [extracellular] <=> cysteine [extracellular] + glutamine [cytosol]
   Genes: (SLC7A10 and SLC3A2) or (SLC7A5 and SLC3A2)
   Evidence: PMID 14770309, 14770310

809. MAR05084
   cysteine [extracellular] => cysteine [cytosol]
   Genes: (SLC7A8 and SLC3A2) or SLC7A2 or SLC7A5 or SLC36A1 or SLC7A10 or SLC7A1 or SLC43A1 or SLC7A7 or SLC7A3 or SLC43A2
   Evidence: PMID 12930836, 16288981, 911815, 10049700, 10574970, 11389679, 11557028, 11564694, 12824232, 14574404 Closed in the default model.

810. MAR05465
   cysteine [cytosol] + glycine [extracellular] <=> cysteine [extracellular] + glycine [cytosol]
   Genes: (SLC7A8 and SLC3A2) or SLC7A5
   Evidence: PMID 14770309, 14770310

811. MAR05504
   cysteine [cytosol] + serine [extracellular] <=> cysteine [extracellular] + serine [cytosol]
   Genes: SLC7A5
   Evidence: PMID 14770309, 14770310

812. MAR05515
   cysteine [cytosol] + methionine [extracellular] <=> cysteine [extracellular] + methionine [cytosol]
   Genes: SLC7A5
   Evidence: PMID 14770309, 14770310

813. MAR05525
   cysteine [cytosol] + tryptophan [extracellular] <=> cysteine [extracellular] + tryptophan [cytosol]
   Genes: SLC7A5
   Evidence: PMID 14770309, 14770310

814. MAR05542
   cysteine [cytosol] + tyrosine [extracellular] <=> cysteine [extracellular] + tyrosine [cytosol]
   Genes: SLC7A5
   Evidence: PMID 14770309, 14770310

815. MAR05550
   cysteine [extracellular] + leucine [cytosol] => cysteine [cytosol] + leucine [extracellular]
   Genes: SLC7A9 and SLC3A1
   Evidence: PMID 14770309, 14770310 Closed in the default model.

816. MAR05534
   cysteine [cytosol] + phenylalanine [extracellular] => cysteine [extracellular] + phenylalanine [cytosol]
   Genes: SLC7A5 or ABCA1
   Evidence: PMID 14770309, 14770310 Closed in the default model.

817. MAR05551
   cysteine [cytosol] + proline [extracellular] <=> cysteine [extracellular] + proline [cytosol]
   Genes: SLC7A5
   Evidence: PMID 14770309, 14770310

818. MAR05553
   cysteine [cytosol] + valine [extracellular] <=> cysteine [extracellular] + valine [cytosol]
   Genes: SLC7A5
   Evidence: PMID 14770309, 14770310

819. MAR05554
   cysteine [cytosol] + threonine [extracellular] <=> cysteine [extracellular] + threonine [cytosol]
   Genes: SLC7A5
   Evidence: PMID 14770309, 14770310

820. MAR05555
   cysteine [cytosol] + homoserine [extracellular] <=> cysteine [extracellular] + homoserine [cytosol]
   Genes: SLC7A5
   Evidence: PMID 14770309, 14770310

821. MAR05556
   cysteine [cytosol] + isoleucine [extracellular] <=> cysteine [extracellular] + isoleucine [cytosol]
   Genes: SLC7A5
   Evidence: PMID 14770309, 14770310

822. MAR05707
   cysteine [extracellular] + glycine [cytosol] + Na+ [extracellular] => cysteine [cytosol] + glycine [extracellular] + Na+ [cytosol]
   Genes: SLC7A6
   Evidence: PMID 14770309, 14770310 Closed in the default model.

823. MAR05594
   cysteine [cytosol] + glycine [extracellular] + Na+ [extracellular] => cysteine [extracellular] + glycine [cytosol] + Na+ [cytosol]
   Genes: SLC7A6 or SLC7A5
   Evidence: PMID 14770309, 14770310 Closed in the default model.

824. MAR05709
   cysteine [extracellular] + glutamine [cytosol] + Na+ [extracellular] => cysteine [cytosol] + glutamine [extracellular] + Na+ [cytosol]
   Genes: SLC7A6 or SLC1A5 or SLC1A4
   Evidence: PMID 14770309, 14770310 Closed in the default model.

825. MAR05624
   cysteine [cytosol] + glutamine [extracellular] + Na+ [extracellular] => cysteine [extracellular] + glutamine [cytosol] + Na+ [cytosol]
   Genes: SLC7A6 or SLC1A5
   Evidence: PMID 14770309, 14770310 Closed in the default model.

826. MAR05710
   cysteine [extracellular] + Na+ [extracellular] + serine [cytosol] => cysteine [cytosol] + Na+ [cytosol] + serine [extracellular]
   Genes: SLC7A6 or SLC1A5 or SLC1A4
   Evidence: PMID 14770309, 14770310 Closed in the default model.

827. MAR05639
   cysteine [cytosol] + Na+ [extracellular] + serine [extracellular] => cysteine [extracellular] + Na+ [cytosol] + serine [cytosol]
   Genes: SLC7A6 or SLC1A5 or SLC1A4
   Evidence: PMID 14770309, 14770310 Closed in the default model.

828. MAR05711
   cysteine [extracellular] + methionine [cytosol] + Na+ [extracellular] => cysteine [cytosol] + methionine [extracellular] + Na+ [cytosol]
   Genes: SLC7A6
   Evidence: PMID 14770309, 14770310 Closed in the default model.

829. MAR05654
   cysteine [cytosol] + methionine [extracellular] + Na+ [extracellular] => cysteine [extracellular] + methionine [cytosol] + Na+ [cytosol]
   Genes: SLC7A6 or SLC7A5
   Evidence: PMID 14770309, 14770310 Closed in the default model.

830. MAR05712
   cysteine [extracellular] + Na+ [extracellular] + tryptophan [cytosol] => cysteine [cytosol] + Na+ [cytosol] + tryptophan [extracellular]
   Genes: SLC7A6
   Evidence: PMID 14770309, 14770310 Closed in the default model.

831. MAR05669
   cysteine [cytosol] + Na+ [extracellular] + tryptophan [extracellular] => cysteine [extracellular] + Na+ [cytosol] + tryptophan [cytosol]
   Genes: SLC7A6 or SLC7A5
   Evidence: PMID 14770309, 14770310 Closed in the default model.

832. MAR05713
   cysteine [extracellular] + Na+ [extracellular] + phenylalanine [cytosol] => cysteine [cytosol] + Na+ [cytosol] + phenylalanine [extracellular]
   Genes: SLC7A6
   Evidence: PMID 14770309, 14770310 Closed in the default model.

833. MAR05684
   cysteine [cytosol] + Na+ [extracellular] + phenylalanine [extracellular] => cysteine [extracellular] + Na+ [cytosol] + phenylalanine [cytosol]
   Genes: SLC7A6
   Evidence: PMID 14770309, 14770310 Closed in the default model.

834. MAR05714
   cysteine [extracellular] + Na+ [extracellular] + tyrosine [cytosol] => cysteine [cytosol] + Na+ [cytosol] + tyrosine [extracellular]
   Genes: SLC7A6
   Evidence: PMID 14770309, 14770310 Closed in the default model.

835. MAR05699
   cysteine [cytosol] + Na+ [extracellular] + tyrosine [extracellular] => cysteine [extracellular] + Na+ [cytosol] + tyrosine [cytosol]
   Genes: SLC7A6
   Evidence: PMID 14770309, 14770310 Closed in the default model.

836. MAR05715
   cysteine [extracellular] + leucine [cytosol] + Na+ [extracellular] => cysteine [cytosol] + leucine [extracellular] + Na+ [cytosol]
   Genes: SLC7A6
   Evidence: PMID 14770309, 14770310 Closed in the default model.

837. MAR05730
   cysteine [cytosol] + leucine [extracellular] + Na+ [extracellular] => cysteine [extracellular] + leucine [cytosol] + Na+ [cytosol]
   Genes: SLC7A6
   Evidence: PMID 14770309, 14770310 Closed in the default model.

838. MAR05716
   cysteine [extracellular] + Na+ [extracellular] + proline [cytosol] => cysteine [cytosol] + Na+ [cytosol] + proline [extracellular]
   Genes: SLC7A6
   Evidence: PMID 14770309, 14770310 Closed in the default model.

839. MAR05745
   cysteine [cytosol] + Na+ [extracellular] + proline [extracellular] => cysteine [extracellular] + Na+ [cytosol] + proline [cytosol]
   Genes: SLC7A6
   Evidence: PMID 14770309, 14770310 Closed in the default model.

840. MAR05718
   cysteine [extracellular] + Na+ [extracellular] + valine [cytosol] => cysteine [cytosol] + Na+ [cytosol] + valine [extracellular]
   Genes: SLC7A6
   Evidence: PMID 14770309, 14770310 Closed in the default model.

841. MAR05775
   cysteine [cytosol] + Na+ [extracellular] + valine [extracellular] => cysteine [extracellular] + Na+ [cytosol] + valine [cytosol]
   Genes: SLC7A6
   Evidence: PMID 14770309, 14770310 Closed in the default model.

842. MAR05719
   cysteine [extracellular] + Na+ [extracellular] + threonine [cytosol] => cysteine [cytosol] + Na+ [cytosol] + threonine [extracellular]
   Genes: SLC7A6 or SLC1A5 or SLC1A4 or SLC7A11
   Evidence: PMID 14770309, 14770310 Closed in the default model.

843. MAR05790
   cysteine [cytosol] + Na+ [extracellular] + threonine [extracellular] => cysteine [extracellular] + Na+ [cytosol] + threonine [cytosol]
   Genes: SLC7A6 or SLC1A5 or SLC1A4
   Evidence: PMID 14770309, 14770310 Closed in the default model.

844. MAR05720
   cysteine [extracellular] + homoserine [cytosol] + Na+ [extracellular] => cysteine [cytosol] + homoserine [extracellular] + Na+ [cytosol]
   Genes: SLC7A6
   Evidence: PMID 14770309, 14770310 Closed in the default model.

845. MAR05805
   cysteine [cytosol] + homoserine [extracellular] + Na+ [extracellular] => cysteine [extracellular] + homoserine [cytosol] + Na+ [cytosol]
   Genes: SLC7A6
   Evidence: PMID 14770309, 14770310 Closed in the default model.

846. MAR05721
   cysteine [extracellular] + isoleucine [cytosol] + Na+ [extracellular] => cysteine [cytosol] + isoleucine [extracellular] + Na+ [cytosol]
   Genes: SLC7A6
   Evidence: PMID 14770309, 14770310 Closed in the default model.

847. MAR05820
   cysteine [cytosol] + isoleucine [extracellular] + Na+ [extracellular] => cysteine [extracellular] + isoleucine [cytosol] + Na+ [cytosol]
   Genes: SLC7A6
   Evidence: PMID 14770309, 14770310 Closed in the default model.

848. MAR05867
   cysteine [extracellular] + lysine [cytosol] + Na+ [extracellular] => cysteine [cytosol] + lysine [extracellular] + Na+ [cytosol]
   Genes: SLC7A6
   Evidence: PMID 14770309, 14770310 Closed in the default model.

849. MAR05915
   cysteine [cytosol] + lysine [extracellular] => cysteine [extracellular] + lysine [cytosol]
   Genes: SLC7A9 and SLC7A6 and SLC3A1
   Evidence: PMID 14770309, 14770310 Closed in the default model.

850. MAR05869
   cysteine [extracellular] + Na+ [extracellular] + ornithine [cytosol] => cysteine [cytosol] + Na+ [cytosol] + ornithine [extracellular]
   Genes: SLC7A6
   Evidence: PMID 14770309, 14770310 Closed in the default model.

851. MAR05947
   cysteine [cytosol] + ornithine [extracellular] => cysteine [extracellular] + ornithine [cytosol]
   Genes: SLC7A9 and SLC7A6 and SLC3A1
   Evidence: PMID 14770309, 14770310 Closed in the default model.

852. MAR05870
   cysteine [extracellular] + histidine [cytosol] + Na+ [extracellular] => cysteine [cytosol] + histidine [extracellular] + Na+ [cytosol]
   Genes: SLC7A6
   Evidence: PMID 14770309, 14770310 Closed in the default model.

853. MAR05963
   cysteine [cytosol] + histidine [extracellular] => cysteine [extracellular] + histidine [cytosol]
   Genes: SLC7A9 and SLC7A6 and SLC3A1
   Evidence: PMID 14770309, 14770310 Closed in the default model.

854. MAR06377
   cysteine [extracellular] + Na+ [extracellular] => cysteine [cytosol] + Na+ [cytosol]
   Genes: SLC6A15 or SLC1A5 or SLC1A4 or SLC38A4 or SLC6A19 or SLC6A14
   Evidence: PMID 12845534, 10823827, 11452978, 15632147 Closed in the default model.

855. MAR05121
   cysteine [cytosol] => cysteine [mitochondria]
   Evidence: PMID 911815, 12930836, 16288981

856. MAR09599
   chloride [extracellular] + cysteine [extracellular] + 2 Na+ [extracellular] => chloride [cytosol] + cysteine [cytosol] + 2 Na+ [cytosol]
   Genes: SLC6A9 or SLC6A14 Closed in the default model.

857. Transport of L-Cysteine with Symport of Sodium And Antiport of Proton by Snat5 Transporter
   cysteine [extracellular] + H+ [cytosol] + Na+ [extracellular] => cysteine [cytosol] + H+ [extracellular] + Na+ [cytosol]
   Genes: SLC38A5
   Evidence: PMID 12845534, 4652039, 18195088 Closed in the default model.

858. Cysteine Transport by B0At3
   chloride [extracellular] + cysteine [extracellular] + Na+ [extracellular] => chloride [cytosol] + cysteine [cytosol] + Na+ [cytosol]
   Genes: CLTRN and SLC6A18 Closed in the default model.

859. MAR05840
   glutamine [extracellular] + histidine [cytosol] + Na+ [extracellular] => glutamine [cytosol] + histidine [extracellular] + Na+ [cytosol]
   Genes: SLC7A6
   Evidence: PMID 14770309, 14770310 Closed in the default model.

860. MAR05493
   glutamine [cytosol] + leucine [extracellular] <=> glutamine [extracellular] + leucine [cytosol]
   Genes: SLC7A5
   Evidence: PMID 14770309, 14770310

861. MAR05494
   glutamine [cytosol] + proline [extracellular] <=> glutamine [extracellular] + proline [cytosol]
   Genes: SLC7A5
   Evidence: PMID 14770309, 14770310

862. MAR05496
   glutamine [cytosol] + valine [extracellular] <=> glutamine [extracellular] + valine [cytosol]
   Genes: SLC7A5
   Evidence: PMID 14770309, 14770310

863. MAR05497
   glutamine [cytosol] + threonine [extracellular] <=> glutamine [extracellular] + threonine [cytosol]
   Genes: SLC7A5 or SLC7A10 or SLC3A2
   Evidence: PMID 14770309, 14770310

864. MAR05498
   glutamine [cytosol] + homoserine [extracellular] <=> glutamine [extracellular] + homoserine [cytosol]
   Genes: SLC7A5
   Evidence: PMID 14770309, 14770310

865. MAR05499
   glutamine [cytosol] + isoleucine [extracellular] <=> glutamine [extracellular] + isoleucine [cytosol]
   Genes: SLC7A5
   Evidence: PMID 14770309, 14770310

866. MAR05617
   glutamine [extracellular] + glycine [cytosol] + Na+ [extracellular] => glutamine [cytosol] + glycine [extracellular] + Na+ [cytosol]
   Genes: SLC7A6 or SLC7A5
   Evidence: PMID 14770309, 14770310 Closed in the default model.

867. MAR05588
   glutamine [cytosol] + glycine [extracellular] + Na+ [extracellular] => glutamine [extracellular] + glycine [cytosol] + Na+ [cytosol]
   Genes: SLC7A6 or SLC7A5
   Evidence: PMID 14770309, 14770310 Closed in the default model.

868. MAR05619
   glutamine [extracellular] + Na+ [extracellular] + serine [cytosol] => glutamine [cytosol] + Na+ [cytosol] + serine [extracellular]
   Genes: SLC7A6 or SLC1A5
   Evidence: PMID 14770309, 14770310 Closed in the default model.

869. MAR05634
   glutamine [cytosol] + Na+ [extracellular] + serine [extracellular] => glutamine [extracellular] + Na+ [cytosol] + serine [cytosol]
   Genes: SLC7A6 or SLC1A5
   Evidence: PMID 14770309, 14770310 Closed in the default model.

870. MAR05620
   glutamine [extracellular] + methionine [cytosol] + Na+ [extracellular] => glutamine [cytosol] + methionine [extracellular] + Na+ [cytosol]
   Genes: SLC7A6 or SLC7A5
   Evidence: PMID 14770309, 14770310 Closed in the default model.

871. MAR05649
   glutamine [cytosol] + methionine [extracellular] + Na+ [extracellular] => glutamine [extracellular] + methionine [cytosol] + Na+ [cytosol]
   Genes: SLC7A6 or SLC7A5
   Evidence: PMID 14770309, 14770310 Closed in the default model.

872. MAR05621
   glutamine [extracellular] + Na+ [extracellular] + tryptophan [cytosol] => glutamine [cytosol] + Na+ [cytosol] + tryptophan [extracellular]
   Genes: SLC7A6 or SLC7A5
   Evidence: PMID 14770309, 14770310 Closed in the default model.

873. MAR05664
   glutamine [cytosol] + Na+ [extracellular] + tryptophan [extracellular] => glutamine [extracellular] + Na+ [cytosol] + tryptophan [cytosol]
   Genes: SLC7A6 or SLC7A5
   Evidence: PMID 14770309, 14770310 Closed in the default model.

874. MAR05622
   glutamine [extracellular] + Na+ [extracellular] + phenylalanine [cytosol] => glutamine [cytosol] + Na+ [cytosol] + phenylalanine [extracellular]
   Genes: SLC7A6 or SLC7A5
   Evidence: PMID 14770309, 14770310 Closed in the default model.

875. MAR05679
   glutamine [cytosol] + Na+ [extracellular] + phenylalanine [extracellular] => glutamine [extracellular] + Na+ [cytosol] + phenylalanine [cytosol]
   Genes: SLC7A6
   Evidence: PMID 14770309, 14770310 Closed in the default model.

876. MAR05623
   glutamine [extracellular] + Na+ [extracellular] + tyrosine [cytosol] => glutamine [cytosol] + Na+ [cytosol] + tyrosine [extracellular]
   Genes: SLC7A6 or SLC7A5
   Evidence: PMID 14770309, 14770310 Closed in the default model.

877. MAR05694
   glutamine [cytosol] + Na+ [extracellular] + tyrosine [extracellular] => glutamine [extracellular] + Na+ [cytosol] + tyrosine [cytosol]
   Genes: SLC7A6
   Evidence: PMID 14770309, 14770310 Closed in the default model.

878. MAR05625
   glutamine [extracellular] + leucine [cytosol] + Na+ [extracellular] => glutamine [cytosol] + leucine [extracellular] + Na+ [cytosol]
   Genes: SLC7A6 or SLC7A5
   Evidence: PMID 14770309, 14770310 Closed in the default model.

879. MAR05724
   glutamine [cytosol] + leucine [extracellular] + Na+ [extracellular] => glutamine [extracellular] + leucine [cytosol] + Na+ [cytosol]
   Genes: SLC7A6
   Evidence: PMID 14770309, 14770310 Closed in the default model.

880. MAR05626
   glutamine [extracellular] + Na+ [extracellular] + proline [cytosol] => glutamine [cytosol] + Na+ [cytosol] + proline [extracellular]
   Genes: SLC7A6 or SLC7A5
   Evidence: PMID 14770309, 14770310 Closed in the default model.

881. MAR05739
   glutamine [cytosol] + Na+ [extracellular] + proline [extracellular] => glutamine [extracellular] + Na+ [cytosol] + proline [cytosol]
   Genes: SLC7A6
   Evidence: PMID 14770309, 14770310 Closed in the default model.

882. MAR05628
   glutamine [extracellular] + Na+ [extracellular] + valine [cytosol] => glutamine [cytosol] + Na+ [cytosol] + valine [extracellular]
   Genes: SLC7A6 or SLC7A5
   Evidence: PMID 14770309, 14770310 Closed in the default model.

883. MAR05769
   glutamine [cytosol] + Na+ [extracellular] + valine [extracellular] => glutamine [extracellular] + Na+ [cytosol] + valine [cytosol]
   Genes: SLC7A6
   Evidence: PMID 14770309, 14770310 Closed in the default model.

884. MAR05629
   glutamine [extracellular] + Na+ [extracellular] + threonine [cytosol] => glutamine [cytosol] + Na+ [cytosol] + threonine [extracellular]
   Genes: SLC7A6 or SLC1A5
   Evidence: PMID 14770309, 14770310 Closed in the default model.

885. MAR05784
   glutamine [cytosol] + Na+ [extracellular] + threonine [extracellular] => glutamine [extracellular] + Na+ [cytosol] + threonine [cytosol]
   Genes: SLC7A6 or SLC1A5
   Evidence: PMID 14770309, 14770310 Closed in the default model.

886. MAR05630
   glutamine [extracellular] + homoserine [cytosol] + Na+ [extracellular] => glutamine [cytosol] + homoserine [extracellular] + Na+ [cytosol]
   Genes: SLC7A6 or SLC7A5
   Evidence: PMID 14770309, 14770310 Closed in the default model.

887. MAR05799
   glutamine [cytosol] + homoserine [extracellular] + Na+ [extracellular] => glutamine [extracellular] + homoserine [cytosol] + Na+ [cytosol]
   Genes: SLC7A6
   Evidence: PMID 14770309, 14770310 Closed in the default model.

888. MAR05631
   glutamine [extracellular] + isoleucine [cytosol] + Na+ [extracellular] => glutamine [cytosol] + isoleucine [extracellular] + Na+ [cytosol]
   Genes: SLC7A6 or SLC7A5
   Evidence: PMID 14770309, 14770310 Closed in the default model.

889. MAR05814
   glutamine [cytosol] + isoleucine [extracellular] + Na+ [extracellular] => glutamine [extracellular] + isoleucine [cytosol] + Na+ [cytosol]
   Genes: SLC7A6
   Evidence: PMID 14770309, 14770310 Closed in the default model.

890. MAR05837
   glutamine [extracellular] + lysine [cytosol] + Na+ [extracellular] => glutamine [cytosol] + lysine [extracellular] + Na+ [cytosol]
   Genes: SLC7A6
   Evidence: PMID 14770309, 14770310 Closed in the default model.

891. MAR05909
   glutamine [cytosol] + lysine [extracellular] => glutamine [extracellular] + lysine [cytosol]
   Genes: SLC7A9 and SLC7A6 and SLC3A1
   Evidence: PMID 14770309, 14770310 Closed in the default model.

892. MAR05839
   glutamine [extracellular] + Na+ [extracellular] + ornithine [cytosol] => glutamine [cytosol] + Na+ [cytosol] + ornithine [extracellular]
   Genes: SLC7A6
   Evidence: PMID 14770309, 14770310 Closed in the default model.

893. MAR05941
   glutamine [cytosol] + ornithine [extracellular] => glutamine [extracellular] + ornithine [cytosol]
   Genes: SLC7A9 and SLC7A6 and SLC3A1
   Evidence: PMID 14770309, 14770310 Closed in the default model.

894. MAR06380
   glutamine [extracellular] + H+ [cytosol] + Na+ [extracellular] => glutamine [cytosol] + H+ [extracellular] + Na+ [cytosol]
   Genes: SLC38A5 or SLC38A1 or SLC38A2 or SLC38A4 or SLC6A14
   Evidence: PMID 12845534 Closed in the default model.

895. MAR05957
   glutamine [cytosol] + histidine [extracellular] => glutamine [extracellular] + histidine [cytosol]
   Genes: SLC7A9 and SLC7A6 and SLC3A1
   Evidence: PMID 14770309, 14770310 Closed in the default model.

896. MAR07643
   D-alanine [cytosol] + glutamine [extracellular] => D-alanine [extracellular] + glutamine [cytosol]
   Genes: SLC7A10 and SLC3A2 Closed in the default model.

897. MAR07644
   D-alanine [cytosol] + glycine [extracellular] <=> D-alanine [extracellular] + glycine [cytosol]
   Genes: SLC7A10 and SLC3A2

898. MAR07645
   D-alanine [extracellular] + H+ [extracellular] => D-alanine [cytosol] + H+ [cytosol]
   Genes: SLC36A1 Closed in the default model.

899. MAR07646
   D-alanine [cytosol] => D-alanine [peroxisome]
   Genes: SLC36A1 Closed in the default model.

900. MAR09190
   D-alanine [extracellular] => D-alanine [cytosol]
   Genes: SLC7A10 and SLC3A2 Closed in the default model.

901. MAR05460
   glycine [cytosol] + serine [extracellular] <=> glycine [extracellular] + serine [cytosol]
   Genes: SLC7A5 or SLC7A10 or SLC3A2
   Evidence: PMID 14770309, 14770310

902. MAR05076
   glycine [extracellular] => glycine [cytosol]
   Genes: (SLC7A8 and SLC3A2) or SLC7A2 or SLC7A5 or SLC36A1 or SLC7A10 or SLC7A1 or SLC43A1 or SLC7A7 or SLC6A18 or SLC7A3 or SLC43A2
   Evidence: PMID 12930836, 16288981, 911815, 10049700, 10574970, 11389679, 11557028, 11564694, 12824232, 14574404 Closed in the default model.

903. MAR05461
   glycine [cytosol] + methionine [extracellular] <=> glycine [extracellular] + methionine [cytosol]
   Genes: SLC7A5
   Evidence: PMID 14770309, 14770310

904. MAR05320
   glycine [extracellular] + Na+ [extracellular] => glycine [cytosol] + Na+ [cytosol]
   Genes: SLC38A1 or SLC38A2 or SLC38A4 or SLC6A19 or SLC6A14
   Evidence: PMID 12845534, 10823827, 11452978, 15632147 Closed in the default model.

905. MAR05462
   glycine [cytosol] + tryptophan [extracellular] <=> glycine [extracellular] + tryptophan [cytosol]
   Genes: SLC7A5
   Evidence: PMID 14770309, 14770310

906. MAR05463
   glycine [cytosol] + phenylalanine [extracellular] <=> glycine [extracellular] + phenylalanine [cytosol]
   Genes: SLC7A5
   Evidence: PMID 14770309, 14770310

907. MAR05464
   glycine [cytosol] + tyrosine [extracellular] <=> glycine [extracellular] + tyrosine [cytosol]
   Genes: SLC7A5
   Evidence: PMID 14770309, 14770310

908. MAR05466
   glycine [cytosol] + leucine [extracellular] <=> glycine [extracellular] + leucine [cytosol]
   Genes: SLC7A5
   Evidence: PMID 14770309, 14770310

909. MAR05467
   glycine [cytosol] + proline [extracellular] <=> glycine [extracellular] + proline [cytosol]
   Genes: SLC7A5
   Evidence: PMID 14770309, 14770310

910. MAR05469
   glycine [cytosol] + valine [extracellular] <=> glycine [extracellular] + valine [cytosol]
   Genes: SLC7A5
   Evidence: PMID 14770309, 14770310

911. MAR05470
   glycine [cytosol] + threonine [extracellular] <=> glycine [extracellular] + threonine [cytosol]
   Genes: SLC7A5 or SLC7A10 or SLC3A2
   Evidence: PMID 14770309, 14770310

912. MAR05471
   glycine [cytosol] + homoserine [extracellular] <=> glycine [extracellular] + homoserine [cytosol]
   Genes: SLC7A5
   Evidence: PMID 14770309, 14770310

913. MAR05472
   glycine [cytosol] + isoleucine [extracellular] <=> glycine [extracellular] + isoleucine [cytosol]
   Genes: SLC7A5
   Evidence: PMID 14770309, 14770310

914. MAR05589
   glycine [extracellular] + Na+ [extracellular] + serine [cytosol] => glycine [cytosol] + Na+ [cytosol] + serine [extracellular]
   Genes: SLC7A6 or SLC7A5
   Evidence: PMID 14770309, 14770310 Closed in the default model.

915. MAR05632
   glycine [cytosol] + Na+ [extracellular] + serine [extracellular] => glycine [extracellular] + Na+ [cytosol] + serine [cytosol]
   Genes: SLC7A6 or SLC7A5
   Evidence: PMID 14770309, 14770310 Closed in the default model.

916. MAR05590
   glycine [extracellular] + methionine [cytosol] + Na+ [extracellular] => glycine [cytosol] + methionine [extracellular] + Na+ [cytosol]
   Genes: SLC7A6 or SLC7A5
   Evidence: PMID 14770309, 14770310 Closed in the default model.

917. MAR05647
   glycine [cytosol] + methionine [extracellular] + Na+ [extracellular] => glycine [extracellular] + methionine [cytosol] + Na+ [cytosol]
   Genes: SLC7A6 or SLC7A5
   Evidence: PMID 14770309, 14770310 Closed in the default model.

918. MAR05591
   glycine [extracellular] + Na+ [extracellular] + tryptophan [cytosol] => glycine [cytosol] + Na+ [cytosol] + tryptophan [extracellular]
   Genes: SLC7A6 or SLC7A5
   Evidence: PMID 14770309, 14770310 Closed in the default model.

919. MAR05662
   glycine [cytosol] + Na+ [extracellular] + tryptophan [extracellular] => glycine [extracellular] + Na+ [cytosol] + tryptophan [cytosol]
   Genes: SLC7A6 or SLC7A5
   Evidence: PMID 14770309, 14770310 Closed in the default model.

920. MAR05592
   glycine [extracellular] + Na+ [extracellular] + phenylalanine [cytosol] => glycine [cytosol] + Na+ [cytosol] + phenylalanine [extracellular]
   Genes: SLC7A6 or SLC7A5
   Evidence: PMID 14770309, 14770310 Closed in the default model.

921. MAR05677
   glycine [cytosol] + Na+ [extracellular] + phenylalanine [extracellular] => glycine [extracellular] + Na+ [cytosol] + phenylalanine [cytosol]
   Genes: SLC7A6
   Evidence: PMID 14770309, 14770310 Closed in the default model.

922. MAR05593
   glycine [extracellular] + Na+ [extracellular] + tyrosine [cytosol] => glycine [cytosol] + Na+ [cytosol] + tyrosine [extracellular]
   Genes: SLC7A6 or SLC7A5
   Evidence: PMID 14770309, 14770310 Closed in the default model.

923. MAR05692
   glycine [cytosol] + Na+ [extracellular] + tyrosine [extracellular] => glycine [extracellular] + Na+ [cytosol] + tyrosine [cytosol]
   Genes: SLC7A6
   Evidence: PMID 14770309, 14770310 Closed in the default model.

924. MAR05595
   glycine [extracellular] + leucine [cytosol] + Na+ [extracellular] => glycine [cytosol] + leucine [extracellular] + Na+ [cytosol]
   Genes: SLC7A6 or SLC7A5
   Evidence: PMID 14770309, 14770310 Closed in the default model.

925. MAR05722
   glycine [cytosol] + leucine [extracellular] + Na+ [extracellular] => glycine [extracellular] + leucine [cytosol] + Na+ [cytosol]
   Genes: SLC7A6
   Evidence: PMID 14770309, 14770310 Closed in the default model.

926. MAR05596
   glycine [extracellular] + Na+ [extracellular] + proline [cytosol] => glycine [cytosol] + Na+ [cytosol] + proline [extracellular]
   Genes: SLC7A6 or SLC7A5
   Evidence: PMID 14770309, 14770310 Closed in the default model.

927. MAR05737
   glycine [cytosol] + Na+ [extracellular] + proline [extracellular] => glycine [extracellular] + Na+ [cytosol] + proline [cytosol]
   Genes: SLC7A6
   Evidence: PMID 14770309, 14770310 Closed in the default model.

928. MAR05598
   glycine [extracellular] + Na+ [extracellular] + valine [cytosol] => glycine [cytosol] + Na+ [cytosol] + valine [extracellular]
   Genes: SLC7A6 or SLC7A5
   Evidence: PMID 14770309, 14770310 Closed in the default model.

929. MAR05767
   glycine [cytosol] + Na+ [extracellular] + valine [extracellular] => glycine [extracellular] + Na+ [cytosol] + valine [cytosol]
   Genes: SLC7A6
   Evidence: PMID 14770309, 14770310 Closed in the default model.

930. MAR05599
   glycine [extracellular] + Na+ [extracellular] + threonine [cytosol] => glycine [cytosol] + Na+ [cytosol] + threonine [extracellular]
   Genes: SLC7A6 or SLC7A5
   Evidence: PMID 14770309, 14770310 Closed in the default model.

931. MAR05782
   glycine [cytosol] + Na+ [extracellular] + threonine [extracellular] => glycine [extracellular] + Na+ [cytosol] + threonine [cytosol]
   Genes: SLC7A6
   Evidence: PMID 14770309, 14770310 Closed in the default model.

932. MAR05600
   glycine [extracellular] + homoserine [cytosol] + Na+ [extracellular] => glycine [cytosol] + homoserine [extracellular] + Na+ [cytosol]
   Genes: SLC7A6 or SLC7A5
   Evidence: PMID 14770309, 14770310 Closed in the default model.

933. MAR05797
   glycine [cytosol] + homoserine [extracellular] + Na+ [extracellular] => glycine [extracellular] + homoserine [cytosol] + Na+ [cytosol]
   Genes: SLC7A6
   Evidence: PMID 14770309, 14770310 Closed in the default model.

934. MAR05601
   glycine [extracellular] + isoleucine [cytosol] + Na+ [extracellular] => glycine [cytosol] + isoleucine [extracellular] + Na+ [cytosol]
   Genes: SLC7A6 or SLC7A5
   Evidence: PMID 14770309, 14770310 Closed in the default model.

935. MAR05812
   glycine [cytosol] + isoleucine [extracellular] + Na+ [extracellular] => glycine [extracellular] + isoleucine [cytosol] + Na+ [cytosol]
   Genes: SLC7A6
   Evidence: PMID 14770309, 14770310 Closed in the default model.

936. MAR05827
   glycine [extracellular] + lysine [cytosol] + Na+ [extracellular] => glycine [cytosol] + lysine [extracellular] + Na+ [cytosol]
   Genes: SLC7A6
   Evidence: PMID 14770309, 14770310 Closed in the default model.

937. MAR05907
   glycine [cytosol] + lysine [extracellular] => glycine [extracellular] + lysine [cytosol]
   Genes: SLC7A9 and SLC7A6 and SLC3A1
   Evidence: PMID 14770309, 14770310 Closed in the default model.

938. MAR05829
   glycine [extracellular] + Na+ [extracellular] + ornithine [cytosol] => glycine [cytosol] + Na+ [cytosol] + ornithine [extracellular]
   Genes: SLC7A6
   Evidence: PMID 14770309, 14770310 Closed in the default model.

939. MAR05939
   glycine [cytosol] + ornithine [extracellular] => glycine [extracellular] + ornithine [cytosol]
   Genes: SLC7A9 and SLC7A6 and SLC3A1
   Evidence: PMID 14770309, 14770310 Closed in the default model.

940. MAR06371
   glycine [extracellular] + H+ [extracellular] => glycine [cytosol] + H+ [cytosol]
   Genes: SLC36A1 or SLC36A4 or SLC36A3 or SLC36A2
   Evidence: PMID 12748860 Closed in the default model.

941. MAR05955
   glycine [cytosol] + histidine [extracellular] => glycine [extracellular] + histidine [cytosol]
   Genes: SLC7A9 and SLC7A6 and SLC3A1
   Evidence: PMID 14770309, 14770310 Closed in the default model.

942. MAR08734
   D-serine [cytosol] + glycine [extracellular] => D-serine [extracellular] + glycine [cytosol]
   Genes: SLC7A10 and SLC3A2 Closed in the default model.

943. MAR09191
   D-serine [extracellular] => D-serine [cytosol]
   Genes: SLC7A10 and SLC3A2 Closed in the default model.

944. MAR08733
   D-serine [cytosol] + glutamine [extracellular] => D-serine [extracellular] + glutamine [cytosol]
   Genes: SLC7A10 and SLC3A2 Closed in the default model.

945. MAR05101
   glutamine [cytosol] + H+ [inner mitochondria] => glutamine [mitochondria] + H+ [mitochondria]
   Evidence: PMID 11004451, 2015813 Closed in the default model.

946. MAR05102
   glutamine [mitochondria] + H+ [inner mitochondria] => glutamine [cytosol] + H+ [mitochondria] Closed in the default model.

947. L-Glutamine Transport via Electroneutral Transporter
   glutamine [cytosol] => glutamine [mitochondria]

948. MAR07737
   ATP [cytosol] + 3 glycine [cytosol] + H2O [cytosol] => ADP [cytosol] + 3 glycine [extracellular] + H+ [cytosol] + Pi [cytosol]
   Genes: SLC32A1 Closed in the default model.

949. MAR09606
   glycine [extracellular] + H+ [cytosol] + Na+ [extracellular] => glycine [cytosol] + H+ [extracellular] + Na+ [cytosol]
   Genes: SLC38A5 Closed in the default model.

950. MAR05124
   glycine [cytosol] <=> glycine [mitochondria]
   Genes: SLC25A38
   Evidence: PMID 27476175

951. MAR03848
   glycine [cytosol] <=> glycine [peroxisome]

952. Transport of Glycine   via Proton Symport, Reversible, Lysosomal, EC 2.7.1.31
   glycine [lysosome] + H+ [lysosome] <=> glycine [cytosol] + H+ [cytosol]
   Genes: SLC36A1
   Evidence: PMID 11390972, 11959859

953. Secretion of Glycine  via Secretory Vesicle (ATP Driven)
   ATP [cytosol] + glycine [cytosol] + H2O [cytosol] => ADP [cytosol] + glycine [extracellular] + H+ [cytosol] + Pi [cytosol]
   Genes: SLC32A1
   Evidence: PMID 12750892, 15383652 Closed in the default model.

954. MAR09616
   chloride [extracellular] + glycine [extracellular] + Na+ [extracellular] => chloride [cytosol] + glycine [cytosol] + Na+ [cytosol]
   Genes: SLC6A5 or SLC6A9 Closed in the default model.

955. Hydrolysis of Glycylproline
   H2O + L-Prolinylglycine <=> glycine + proline  (cytosol)
   Genes: PEPD
   Evidence: PMID 15552267

956. Hydrolysis of Prolylglycine
   H2O + Glycylproline <=> glycine + proline  (cytosol)
   Genes: PEPD
   Evidence: PMID 14580160, 2317925, 18340504

957. MAR05087
   proline [cytosol] => proline [extracellular]
   Genes: SLC7A2 or SLC7A8 or SLC7A5 or SLC36A1 or SLC7A1 or SLC43A1 or SLC7A7 or SLC7A3 or SLC43A2
   Evidence: PMID 12930836, 16288981, 911815, 10049700, 10574970, 11389679, 11557028, 11564694, 12824232, 14574404 Closed in the default model.

958. MAR05322
   Na+ [extracellular] + proline [extracellular] => Na+ [cytosol] + proline [cytosol]
   Genes: SLC6A7 or SLC6A15 or SLC38A1 or SLC38A2 or SLC38A4 or SLC6A20
   Evidence: PMID 12845534, 10823827, 11452978, 15632147 Closed in the default model.

959. MAR05506
   proline [cytosol] + serine [extracellular] <=> proline [extracellular] + serine [cytosol]
   Genes: SLC7A5
   Evidence: PMID 14770309, 14770310

960. MAR05517
   methionine [cytosol] + proline [extracellular] <=> methionine [extracellular] + proline [cytosol]
   Genes: SLC7A5
   Evidence: PMID 14770309, 14770310

961. MAR05324
   methionine [extracellular] + Na+ [extracellular] => methionine [cytosol] + Na+ [cytosol]
   Genes: SLC6A15 or SLC38A1 or SLC38A2 or SLC38A4 or SLC6A19 or SLC22A5 or SLC6A14
   Evidence: PMID 12845534 Closed in the default model.

962. MAR05073
   methionine [cytosol] => methionine [extracellular]
   Genes: (SLC7A8 and SLC3A2) or SLC7A2 or SLC7A5 or SLC36A1 or SLC7A1 or SLC43A1 or SLC7A7 or SLC7A3 or SLC43A2
   Evidence: PMID 12930836, 16288981, 911815, 10049700, 10574970, 11389679, 11557028, 11564694, 12824232, 14574404 Closed in the default model.

963. MAR05500
   methionine [cytosol] + serine [extracellular] <=> methionine [extracellular] + serine [cytosol]
   Genes: SLC7A5
   Evidence: PMID 14770309, 14770310

964. MAR05512
   methionine [cytosol] + tryptophan [extracellular] <=> methionine [extracellular] + tryptophan [cytosol]
   Genes: SLC7A5
   Evidence: PMID 14770309, 14770310

965. MAR05513
   methionine [cytosol] + phenylalanine [extracellular] <=> methionine [extracellular] + phenylalanine [cytosol]
   Genes: SLC7A5
   Evidence: PMID 14770309, 14770310

966. MAR05514
   methionine [cytosol] + tyrosine [extracellular] <=> methionine [extracellular] + tyrosine [cytosol]
   Genes: SLC7A5
   Evidence: PMID 14770309, 14770310

967. MAR05516
   leucine [cytosol] + methionine [extracellular] <=> leucine [extracellular] + methionine [cytosol]
   Genes: SLC7A5 and SLC3A2
   Evidence: PMID 14770309, 14770310

968. MAR05315
   leucine [extracellular] + Na+ [extracellular] => leucine [cytosol] + Na+ [cytosol]
   Genes: SLC7A2 or SLC6A15 or SLC38A1 or SLC38A2 or SLC38A4 or SLC7A1 or SLC7A3 or SLC3A2 or SLC6A19 or SLC6A14
   Evidence: PMID 12930836, 17322374 Closed in the default model.

969. MAR05085
   leucine [cytosol] => leucine [extracellular]
   Genes: (SLC7A8 and SLC3A2) or SLC7A2 or SLC7A5 or SLC36A1 or SLC7A1 or SLC43A1 or SLC7A7 or SLC7A3 or SLC43A2
   Evidence: PMID 12930836, 16288981, 911815, 10049700, 10574970, 11389679, 11557028, 11564694, 12824232, 14574404 Closed in the default model.

970. MAR05505
   leucine [cytosol] + serine [extracellular] <=> leucine [extracellular] + serine [cytosol]
   Genes: SLC7A5
   Evidence: PMID 14770309, 14770310

971. MAR05526
   leucine [cytosol] + tryptophan [extracellular] <=> leucine [extracellular] + tryptophan [cytosol]
   Genes: SLC7A5
   Evidence: PMID 14770309, 14770310

972. MAR05543
   leucine [cytosol] + tyrosine [extracellular] <=> leucine [extracellular] + tyrosine [cytosol]
   Genes: SLC7A5
   Evidence: PMID 14770309, 14770310

973. MAR05557
   leucine [cytosol] + proline [extracellular] <=> leucine [extracellular] + proline [cytosol]
   Genes: SLC7A5
   Evidence: PMID 14770309, 14770310

974. MAR05559
   leucine [cytosol] + valine [extracellular] <=> leucine [extracellular] + valine [cytosol]
   Genes: SLC7A5
   Evidence: PMID 14770309, 14770310

975. MAR05560
   leucine [cytosol] + threonine [extracellular] <=> leucine [extracellular] + threonine [cytosol]
   Genes: SLC7A5
   Evidence: PMID 14770309, 14770310

976. MAR05561
   homoserine [cytosol] + leucine [extracellular] <=> homoserine [extracellular] + leucine [cytosol]
   Genes: SLC7A5
   Evidence: PMID 14770309, 14770310

977. MAR05510
   homoserine [cytosol] + serine [extracellular] <=> homoserine [extracellular] + serine [cytosol]
   Genes: SLC7A5
   Evidence: PMID 14770309, 14770310

978. MAR05521
   homoserine [cytosol] + methionine [extracellular] <=> homoserine [extracellular] + methionine [cytosol]
   Genes: SLC7A5
   Evidence: PMID 14770309, 14770310

979. MAR05548
   homoserine [cytosol] + tyrosine [extracellular] <=> homoserine [extracellular] + tyrosine [cytosol]
   Genes: SLC7A5
   Evidence: PMID 14770309, 14770310

980. MAR05566
   homoserine [cytosol] + proline [extracellular] <=> homoserine [extracellular] + proline [cytosol]
   Genes: SLC7A5
   Evidence: PMID 14770309, 14770310

981. MAR05573
   homoserine [cytosol] + valine [extracellular] <=> homoserine [extracellular] + valine [cytosol]
   Genes: SLC7A5
   Evidence: PMID 14770309, 14770310

982. MAR05575
   homoserine [cytosol] + threonine [extracellular] <=> homoserine [extracellular] + threonine [cytosol]
   Genes: SLC7A5
   Evidence: PMID 14770309, 14770310

983. MAR05577
   homoserine [cytosol] + isoleucine [extracellular] <=> homoserine [extracellular] + isoleucine [cytosol]
   Genes: SLC7A5
   Evidence: PMID 14770309, 14770310

984. MAR05800
   homoserine [extracellular] + Na+ [extracellular] + serine [cytosol] => homoserine [cytosol] + Na+ [cytosol] + serine [extracellular]
   Genes: SLC7A6
   Evidence: PMID 14770309, 14770310 Closed in the default model.

Subsystem: Transport reactions